One subsystem of Flavobacterium johnsonia johnsoniae UW101 SEED model (ModelSEED/ProjectNotebooks), a genome-scale metabolic model of an organism or community that the file does not name: 5 reactions and 7 genes.

reaction | equation | compartment | EC | gene rule | PMID
Acetaldehyde:NAD+ oxidoreductase | H2O + NAD + Acetaldehyde => NADH + Acetate + 2 H+ | cytosol | 1.2.1.3 | (peg.2950) or (peg.4674) | -
acetyl-CoA:enzyme N6-(dihydrolipoyl)lysine S-acetyltransferase | Acetyl-CoA + Dihydrolipoamide <=> CoA + S-Acetyldihydrolipoamide | cytosol | 2.3.1.12 | peg.1546 | -
2-(alpha-Hydroxyethyl)thiamine diphosphate:lipoamide | Lipoamide + 2-Hydroxyethyl-ThPP <=> TPP + S-Acetyldihydrolipoamide | cytosol | 1.2.4.1 | peg.1469 and peg.1547 | -
pyruvate:thiamin diphosphate acetaldehydetransferase | Pyruvate + TPP + H+ => CO2 + 2-Hydroxyethyl-ThPP | cytosol | 1.2.4.1 | (peg.1469 and peg.1547) or (peg.3809) or (peg.3818) | -
rxn00544 | TPP + Acetaldehyde <=> 2-Hydroxyethyl-ThPP | cytosol | 4.1.1.1 | peg.3809 | -

Genes: peg.1469, peg.1547, peg.3809, peg.3818, peg.2950, peg.4674, peg.1546

Subsystem: Pyruvate metabolism II: acetyl-CoA, acetogenesis from pyruvate